Efferocytosis - Sinorhizobium meliloti Rm41
KEGG pathway smi04148
Organism: Sinorhizobium meliloti Rm41 (Prokaryotes > Bacteria > Alphaproteobacteria > Sinorhizobium)
Projected from a reference pathway through KEGG orthologs, so not all of it need apply to this organism.
Class: Cellular Processes > Transport and catabolism

Genes
- arcB (BN406_02859): Arginase [K01476; EC 3.5.3.1]
- BN406_04674: Arginase/agmatinase/formiminoglutamase [K01476; EC 3.5.3.1]
- BN406_02731: ornithine, DAP, or arginine decarboxylase [K01581; EC 4.1.1.17]
- speF (BN406_04153): Ornithine decarboxylase [K01581; EC 4.1.1.17]
- petA (BN406_01552): Ubiquinol-cytochrome c reductase iron-sulfur subunit [K00411; EC 7.1.1.8]
